L-methionine degradation II in an organism or community that the file does not name
Subsystem of 376_genome (pavan-kumar-s/community_modelling), a genome-scale metabolic model of an organism or community that the file does not name. It holds 4 reactions and 3 genes.

- H2O + L-Methionine -> NH3 + MTTL + 2-Oxobutyrate in the cytosol. L-methionine methanethiol-lyase (deaminating;2-oxobutanoate-forming) (EC 4.4.1.11), encoded by NODE_1_1517987_1516686 or NODE_2_351681_350503 or NODE_7_21143_22435.
- H2O + Selenomethionine <-> NH3 + 2-Oxobutyrate + Methaneselenol in the cytosol. Selenomethionine methanethiol-lyase (deaminating) (EC 4.4.1.11), encoded by NODE_1_1517987_1516686 or NODE_2_351681_350503 or NODE_7_21143_22435.
- L-Methionine <-> MTTL + 2-Aminobut-2-enoate in the cytosol. L-methionine methanethiol-lyase (EC 4.4.1.11), encoded by NODE_1_1517987_1516686 or NODE_2_351681_350503 or NODE_7_21143_22435.
- H2O + 2-Aminobut-2-enoate -> NH3 + 2-Oxobutyrate in the cytosol. 2-Aminobut-2-enoate aminohydrolase (spontaneous) (EC 4.4.1.2), encoded by NODE_1_1517987_1516686 or NODE_2_351681_350503 or NODE_7_21143_22435.

Genes: NODE_1_1517987_1516686, NODE_2_351681_350503, NODE_7_21143_22435